One subsystem of AGORA2 Streptococcus agalactiae GB00923, a genome-scale metabolic model of Streptococcus agalactiae GB00923, version 2.01: 7 reactions and 14 genes.

1. (2E,6E)-farnesyl-diphosphate diphosphate-lyase(alpha-farnesene-forming)
   Farnesyl diphosphate <-> alpha-Farnesene + Diphosphate  (cytosol)
   Genes: SAG0360_RS117580 or WP_001269904.1

2. Hydroxymethylglutaryl CoA reductase (ir), EC 1.1.1.88
   2 H+ + Hydroxymethylglutaryl-CoA + 2 NADH -> CoA + (R)-mevalonate + 2 NAD+  (cytosol)
   Genes: SAG0360_RS117270

3. Mevalonate Kinase (ATP) Cytosol
   ATP + (R)-mevalonate -> (R)-5-phosphonatomevalonate(3-) + ADP + H+  (cytosol)
   Genes: (SAG0360_RS117315 or WP_000659719.1) or (WP_000164273.1 or SAG0360_RS120885)

4. Phosphomevalonate Kinase, Cytosol
   (R)-5-phosphonatomevalonate(3-) + ATP -> (R)-5-Diphosphomevalonate + ADP  (cytosol)
   Genes: SAG0360_RS117305 or WP_000241525.1

5. Diphosphomevalonate Decarboxylase, Cytosol
   (R)-5-Diphosphomevalonate + ATP -> ADP + CO2 + Isopentenyl diphosphate + phosphate  (cytosol)
   Genes: WP_000348821.1 or SAG0360_RS117310

6. Isopentenyl-Diphosphate D-Isomerase, EC 5.3.3.2
   Isopentenyl diphosphate <-> Dimethylallyl diphosphate  (cytosol)
   Genes: SAG0360_RS117300

7. Hydroxymethylglutaryl CoA synthase, EC 2.3.3.10
   CoA + H+ + Hydroxymethylglutaryl-CoA <-> Acetoacetyl-CoA + Acetyl-CoA + H2O  (cytosol)
   Genes: WP_001244946.1 or SAG0360_RS117265

Genes: WP_000348821.1, SAG0360_RS117310, SAG0360_RS117580, WP_001269904.1, SAG0360_RS117270, WP_001244946.1, SAG0360_RS117265, SAG0360_RS117300, SAG0360_RS117315, WP_000659719.1, WP_000164273.1, SAG0360_RS120885, SAG0360_RS117305, WP_000241525.1

Subsystem: Squalene and cholesterol synthesis